Glyoxylate and dicarboxylate metabolism - Rhodopseudomonas palustris CGA009
KEGG pathway rpa00630
Organism: Rhodopseudomonas palustris CGA009 (Prokaryotes > Bacteria > Alphaproteobacteria > Rhodopseudomonas)
Derived from the reference map by orthology, which does not show that the pathway is active here.
Class: Metabolism > Carbohydrate metabolism

Glyoxylate cycle (module M00012, complete in this genome)
1) Acetyl-CoA + Oxaloacetate <=> Citrate. Citrate + CoA <=> Acetyl-CoA + H2O + Oxaloacetate (R00351, EC 2.3.3.1). Catalysed by citrate synthase: gltA (TX73_015065).
2) Citrate <=> cis-Aconitate. Citrate <=> cis-Aconitate + H2O (R01325, EC 4.2.1.3). Catalysed by aconitate hydratase: acnA (TX73_001045).
3) cis-Aconitate <=> Isocitrate. Isocitrate <=> cis-Aconitate + H2O (R01900, EC 4.2.1.3). Catalysed by aconitate hydratase: acnA.
4) Isocitrate => Glyoxylate. Isocitrate <=> Succinate + Glyoxylate (R00479, EC 4.1.3.1). Catalysed by isocitrate/methylisocitrate lyase: TX73_022775.
5) Acetyl-CoA + Glyoxylate <=> (S)-Malate. (S)-Malate + CoA <=> Acetyl-CoA + H2O + Glyoxylate (R00472, EC 2.3.3.9). Catalysed by malate synthase: TX73_021855.
6) (S)-Malate <=> Oxaloacetate. (S)-Malate + NAD+ <=> Oxaloacetate + NADH + H+ (R00342, EC 1.1.1.37). Catalysed by malate dehydrogenase: mdh (TX73_000995).

Propanoyl-CoA metabolism, propanoyl-CoA => succinyl-CoA (module M00741, complete in this genome)
1) Propanoyl-CoA => (S)-Methylmalonyl-CoA. ATP + Propanoyl-CoA + HCO3- <=> ADP + Orthophosphate + (S)-Methylmalonyl-CoA (R01859, EC 6.4.1.3). Catalysed by propionyl-CoA carboxylase alpha subunit: TX73_016420; propionyl-CoA carboxylase beta subunit: TX73_016565.
2) (S)-Methylmalonyl-CoA => (R)-Methylmalonyl-CoA. (R)-Methylmalonyl-CoA <=> (S)-Methylmalonyl-CoA (R02765, EC 5.1.99.1). Catalysed by methylmalonyl-CoA/ethylmalonyl-CoA epimerase: mce (TX73_015205).
3) (R)-Methylmalonyl-CoA <=> Succinyl-CoA (R00833, EC 5.4.99.2). Catalysed by methylmalonyl-CoA mutase: scpA (TX73_009435), TX73_009445.

Photorespiration (module M00532, partly present)
1) D-Ribulose 1,5-bisphosphate => 2-Phosphoglycolate + 3-Phospho-D-glycerate. D-Ribulose 1,5-bisphosphate + Oxygen <=> 3-Phospho-D-glycerate + 2-Phosphoglycolate (R03140, EC 4.1.1.39). Catalysed by ribulose-bisphosphate carboxylase large chain: TX73_001365, TX73_008010, TX73_024100; ribulose-bisphosphate carboxylase small chain: TX73_008015.
2) 2-Phosphoglycolate => Glycolate. 2-Phosphoglycolate + H2O <=> Glycolate + Orthophosphate (R01334, EC 3.1.3.18). Catalysed by phosphoglycolate phosphatase: TX73_010205.
3) Glycolate + Oxygen <=> Glyoxylate + Hydrogen peroxide (R00475, EC 1.1.3.15). Catalysed by glycolate dehydrogenase FAD-linked subunit: TX73_005805; glycolate dehydrogenase FAD-binding subunit: TX73_005810; glycolate dehydrogenase iron-sulfur subunit: glcF (TX73_005815).
4) Hydrogen peroxide => Oxygen. 2 Hydrogen peroxide <=> Oxygen + 2 H2O (R00009, EC 1.11.1.6). Catalysed by catalase: TX73_017115.
5) From the product of step 3: Glyoxylate + L-Glutamate => 2-Oxoglutarate + Glycine. Glycine + 2-Oxoglutarate <=> Glyoxylate + L-Glutamate (R00372, EC 2.6.1.44). Catalysed by alanine-glyoxylate transaminase / serine-glyoxylate transaminase / serine-pyruvate transaminase: TX73_004070.
  Alternative to step 5: Glyoxylate => Glycine. L-Alanine + Glyoxylate <=> Pyruvate + Glycine (R00369, EC 2.6.1.44). Catalysed by alanine-glyoxylate transaminase / serine-glyoxylate transaminase / serine-pyruvate transaminase: TX73_004070.
6) Glycine => L-Serine. 5,10-Methylenetetrahydrofolate + Glycine + H2O <=> Tetrahydrofolate + L-Serine (R00945, EC 2.1.2.1). Catalysed by glycine hydroxymethyltransferase: TX73_014115, TX73_014480.
7) L-Serine + Glyoxylate <=> Hydroxypyruvate + Glycine (R00588, EC 2.6.1.45). Catalysed by alanine-glyoxylate transaminase / serine-glyoxylate transaminase / serine-pyruvate transaminase: TX73_004070.
8) Hydroxypyruvate => D-Glycerate. D-Glycerate + NAD+ <=> Hydroxypyruvate + NADH + H+ (R01388, EC 1.1.1.26). Catalysed by glyoxylate reductase: TX73_002195.
9) D-Glycerate => 3-Phospho-D-glycerate. Reaction R01514. No gene is listed for this step.
10) From the product of step 7: Glycine => Ammonia. Glycine + Tetrahydrofolate + NAD+ <=> 5,10-Methylenetetrahydrofolate + Ammonia + CO2 + NADH + H+ (R01221, EC 1.4.1.27). Catalysed by glycine cleavage system P protein (glycine dehydrogenase): gcvP (TX73_019935); dihydrolipoyl dehydrogenase: lpdA (TX73_000960), lpdA (TX73_014835); glycine cleavage system T protein (aminomethyltransferase): gcvT (TX73_019925); glycine cleavage system H protein: gcvH (TX73_019930).

Further reactions
  Acetyl-CoA => Acetoacetyl-CoA. 2 Acetyl-CoA <=> CoA + Acetoacetyl-CoA (R00238, EC 2.3.1.9). Catalysed by acetyl-CoA C-acetyltransferase: TX73_002750, TX73_004215, TX73_009030, TX73_011915, TX73_016520, TX73_017940, TX73_022530.
  Acetoacetyl-CoA => (R)-3-Hydroxybutanoyl-CoA. (R)-3-Hydroxybutanoyl-CoA + NADP+ <=> Acetoacetyl-CoA + NADPH + H+ (R01977, EC 1.1.1.36). Catalysed by acetoacetyl-CoA reductase: TX73_002755.
  (2S)-Ethylmalonyl-CoA <=> (2R)-Ethylmalonyl-CoA (R09979, EC 5.1.99.1). Catalysed by methylmalonyl-CoA/ethylmalonyl-CoA epimerase: mce.
  Formate <=> CO2. Formate + NAD+ <=> H+ + CO2 + NADH (R00519, EC 1.17.1.9). Catalysed by formate dehydrogenase major subunit: fdhF (TX73_003795); formate dehydrogenase iron-sulfur subunit: TX73_003790; formate dehydrogenase subunit delta: TX73_003805; formate dehydrogenase subunit gamma: TX73_003785.
  Formyl-CoA => Oxalyl-CoA + Formate. Formyl-CoA + Oxalate <=> Formate + Oxalyl-CoA (R07290, EC 2.8.3.16). Catalysed by formyl-CoA transferase: frc (TX73_010025).
  Glycolate => Glyoxylate. Glycolate + Acceptor <=> Glyoxylate + Reduced acceptor (R00476, EC 1.1.99.14). Catalysed by glycolate dehydrogenase FAD-linked subunit: TX73_005805; glycolate dehydrogenase FAD-binding subunit: TX73_005810; glycolate dehydrogenase iron-sulfur subunit: glcF.
  Glycolate <=> Glyoxylate. Glycolate + NAD+ <=> Glyoxylate + NADH + H+ (R00717, EC 1.1.1.26). Catalysed by glyoxylate reductase: TX73_002195.
  L-Glutamate => L-Glutamine. ATP + L-Glutamate + Ammonia <=> ADP + Orthophosphate + L-Glutamine (R00253, EC 6.3.1.2). Catalysed by glutamine synthetase: TX73_005065, TX73_007190, glnA (TX73_015390), TX73_021820.
  D-Glycerate => 2-Phospho-D-glycerate. D-Glycerate + ATP <=> 2-Phospho-D-glycerate + ADP (R08572, EC 2.7.1.165). Catalysed by glycerate 2-kinase: TX73_009245.
  Acetate => Acetyl-CoA. ATP + Acetate + CoA <=> AMP + Diphosphate + Acetyl-CoA (R00235, EC 6.2.1.1). Catalysed by acetyl-CoA synthetase: acs (TX73_001095), TX73_011905, TX73_017830.
  N-Formylderivatives => Formate. Formamide + H2O <=> Formate + Ammonia (R00524, EC 3.5.1.49). Catalysed by formamidase: TX73_006445, TX73_009910.
  N-Formylderivatives => Formate. 10-Formyltetrahydrofolate + H2O <=> Formate + Tetrahydrofolate (R00944, EC 3.5.1.10). Catalysed by formyltetrahydrofolate deformylase: purU (TX73_020890).
  meso-Tartaric acid <=> 2-Hydroxy-3-oxosuccinate. meso-Tartaric acid + NAD+ <=> 2-Hydroxy-3-oxosuccinate + NADH + H+ (R02545, EC 1.1.1.93). Catalysed by tartrate dehydrogenase/decarboxylase / D-malate dehydrogenase: TX73_008960.
  (R,R)-Tartaric acid <=> 2-Hydroxy-3-oxosuccinate. (R,R)-Tartaric acid + NAD+ <=> 2-Hydroxy-3-oxosuccinate + NADH + H+ (R06180, EC 1.1.1.93). Catalysed by tartrate dehydrogenase/decarboxylase / D-malate dehydrogenase: TX73_008960.

Compounds on the reference map, across all species
Oxygen; CO2; Ammonia; Pyruvate; Acetyl-CoA; L-Glutamate; 2-Oxoglutarate; Hydrogen peroxide; Acetate; Oxaloacetate; Glycine; Succinate; Glyoxylate; Formate; L-Glutamine; L-Serine; Succinyl-CoA; Propanoyl-CoA; Glycerone phosphate; Butanoyl-CoA; (S)-Malate; Citrate; Glycolate; Hydroxypyruvate; 3-Phospho-D-glycerate; Oxalate; D-Glycerate; Glycolaldehyde; Isocitrate; Oxalyl-CoA; Acetoacetyl-CoA; cis-Aconitate; meso-Tartaric acid; 2-Phospho-D-glycerate; (S)-Methylmalonyl-CoA; Formyl-CoA; Crotonoyl-CoA; Pentanoyl-CoA; (R,R)-Tartaric acid; Dihydroxyfumarate; 2-Phosphoglycolate; 4-Hydroxy-2-oxoglutarate; 2-Hydroxy-3-oxopropanoate; D-Ribulose 1,5-bisphosphate; (R)-Methylmalonyl-CoA; Ethylene glycol; Mesaconate; 3-Ethylmalate; 3-Oxalomalate; 3-Propylmalate; Formyl phosphate; 2-Hydroxy-3-oxoadipate; 2-Hydroxy-3-oxosuccinate; trans-2,3-Epoxysuccinate; (R)-3-Hydroxybutanoyl-CoA; L-threo-3-Methylaspartate; L-Malyl-CoA; L-erythro-3-Methylmalyl-CoA; 2-Methylfumaryl-CoA; N-Formylderivatives; (2S)-Ethylmalonyl-CoA; (2S)-Methylsuccinyl-CoA; (2R)-Ethylmalonyl-CoA; D-Ribulose 1-phosphate

Modules complete in this genome
  Glyoxylate cycle (M00012)
  Propanoyl-CoA metabolism, propanoyl-CoA => succinyl-CoA (M00741)
  Glycine cleavage system (M00621)

Related pathways
  Glycolysis / Gluconeogenesis; Citrate cycle (TCA cycle); Pentose phosphate pathway; Ascorbate and aldarate metabolism; Fatty acid degradation; Purine metabolism; Alanine, aspartate and glutamate metabolism; Glycine, serine and threonine metabolism; Pyruvate metabolism; Carbon fixation by Calvin cycle; Vitamin B6 metabolism; Nitrogen metabolism
